L-arginine biosynthesis II (acetyl cycle) in an organism or community that the file does not name
Subsystem of SRR22360830_bin.16 (ParkinsonLab/Chicken_microbiome), a genome-scale metabolic model of an organism or community that the file does not name. It holds 3 reactions and 3 genes.

reaction | equation | compartment | EC | gene rule | PMID
rxn01637_c0: N2-Acetyl-L-ornithine:2-oxoglutarate aminotransferase | 2-Oxoglutarate + N-Acetylornithine <-> L-Glutamate + 2-Acetamido-5-oxopentanoate | cytosol | 2.6.1.11, 2.6.1.69 | k141_88142_767_1855 | -
rxn02465_c0: N-acetyl-L-glutamate-5-semialdehyde:NADP+ 5-oxidoreductase (phosphrylating) | Phosphate + NADP + 2-Acetamido-5-oxopentanoate <-> H+ + NADPH + n-acetylglutamyl-phosphate | cytosol | 1.2.1.38 | k141_7061_1615_683 | -
rxn01917_c0: ATP:N-acetyl-L-glutamate 5-phosphotransferase | ATP + N-Acetyl-L-glutamate <-> ADP + n-acetylglutamyl-phosphate | cytosol | 2.7.2.8 | k141_88142_1_750 | -

Genes: k141_88142_767_1855, k141_88142_1_750, k141_7061_1615_683